One subsystem of Path2Models BMID000000140394, a genome-scale metabolic model of Heliobacterium modesticaldum (strain ATCC 51547 / Ice1): 38 reactions and 59 genes.
The model assigns no subsystems; reactions are grouped by the KEGG pathway of their KEGG reaction, so a group may be only a fragment of its pathway. Arrows are two-way because the pipeline did not curate directions.

1. ATP:L-aspartate 4-phosphotransferase, EC 2.7.2.4
   ATP + L-aspartate(1-) <-> 4-phosphonato-L-aspartic acid(2-) + ADP  (intracellular)
   Genes: HM1_1939 or HM1_2331 or MetaCyc_GI46_1931_MONOMER or MetaCyc_GI46_2323_MONOMER
   KEGG R00480

2. L-Aspartate-4-semialdehyde:NADP+ oxidoreductase (phosphorylating), EC 1.2.1.11
   H(+) + 4-phosphonato-L-aspartic acid(2-) + NADPH <-> L-aspartate 4-semialdehyde + NADP(+) + phosphate  (intracellular)
   Genes: HM1_2330 or MetaCyc_GI46_2322_MONOMER
   KEGG R02291

3. L-Homoserine:NAD+ oxidoreductase, EC 1.1.1.3
   H(+) + NADH(2-) + L-aspartate 4-semialdehyde <-> L-homoserine zwitterion + NAD(+)  (intracellular)
   Genes: HM1_1936
   KEGG R01773

4. L-homoserine:NADP+ oxidoreductase, EC 1.1.1.3
   H(+) + L-aspartate 4-semialdehyde + NADPH <-> L-homoserine zwitterion + NADP(+)  (intracellular)
   Genes: HM1_1936 or MetaCyc_GI46_1928_MONOMER
   KEGG R01775

5. Acetyl-CoA:L-homoserine O-acetyltransferase, EC 2.3.1.31
   CoA + O-acetyl-L-homoserine zwitterion <-> acetyl-CoA(4-) + L-homoserine zwitterion  (intracellular)
   Genes: HM1_0095 or MetaCyc_GI46_95_MONOMER
   KEGG R01776

6. acetyl-CoA:L-serine O-acetyltransferase, EC 2.3.1.30
   CoA + O-acetyl-L-serine zwitterion <-> acetyl-CoA(4-) + L-serine  (intracellular)
   Genes: HM1_1356 or MetaCyc_GI46_1351_MONOMER
   KEGG R00586

7. L-serine hydro-lyase (adding homocysteine; L-cystathionine-forming), EC 4.2.1.22
   H2O + L-cystathionine dizwitterion <-> homocysteine zwitterion + L-serine  (intracellular)
   Genes: MetaCyc_GI46_1673_MONOMER or MetaCyc_GI46_1726_MONOMER or MetaCyc_GI46_2711_MONOMER
   KEGG R01290

8. 5-Methyltetrahydrofolate:L-homocysteine S-methyltransferase, EC 2.1.1.13, 2.1.1.14
   L-methionine zwitterion + (6S)-5,6,7,8-tetrahydrofolate <-> homocysteine zwitterion + 5-methyltetrahydrofolate(2-)  (intracellular)
   Genes: HM1_1721 or HM1_2499 or MetaCyc_GI46_2515_MONOMER
   KEGG R00946

9. L-cystathionine L-homocysteine-lyase (deaminating; pyruvate-forming), EC 4.4.1.8
   H2O + L-cystathionine dizwitterion <-> homocysteine zwitterion + NH4(+) + pyruvate  (intracellular)
   Genes: HM1_1731 or MetaCyc_GI46_1723_MONOMER
   KEGG R01286

10. S-Adenosyl-L-homocysteine hydrolase, EC 3.3.1.1
   S-adenosyl-L-homocysteine + H2O <-> homocysteine zwitterion + adenosine  (intracellular)
   Genes: HM1_2541 or MetaCyc_GI46_2556_MONOMER
   KEGG R00192

11. O4-succinyl-L-homoserine:hydrogen sulfide S-(3-amino-3-carboxypropyl)transferase, EC 2.5.1.-, 2.5.1.48, 4.2.99.9
   O-succinyl-L-homoserinate(1-) + hydrogen sulfide <-> homocysteine zwitterion + succinate(2-)  (intracellular)
   Genes: HM1_1730
   KEGG R01288

12. O-acetyl-L-homoserine acetate-lyase (L-homocysteine forming), EC 2.5.1.49
   H(+) + thioredoxin + trioxidosulfanidosulfate(1-) + O-acetyl-L-homoserine zwitterion <-> homocysteine zwitterion + thioredoxin disulfide + acetate + HSO(3)(-)  (intracellular)
   Genes: HM1_1730 or HM1_0096
   KEGG R02026

13. O3-acetyl-L-serine:hydrogen-sulfide 2-amino-2-carboxyethyltransferase, EC 2.5.1.47, 2.5.1.49, 2.5.1.65, 4.2.99.8
   acetate + L-cysteine zwitterion <-> O-acetyl-L-serine zwitterion + hydrogen sulfide  (intracellular)
   Genes: HM1_1681 or HM1_1734 or MetaCyc_GI46_1673_MONOMER or MetaCyc_GI46_1726_MONOMER or MetaCyc_GI46_2711_MONOMER
   KEGG R00897

14. O3-Acetyl-L-serine acetate-lyase (adding hydrogen sulfide), EC 2.5.1.47, 2.5.1.48
   H(+) + S-sulfo-L-cysteine + acetate <-> trioxidosulfanidosulfate(1-) + O-acetyl-L-serine zwitterion  (intracellular)
   Genes: MetaCyc_GI46_1673_MONOMER or MetaCyc_GI46_1726_MONOMER or MetaCyc_GI46_2711_MONOMER
   KEGG R03132

15. L-Cysteine hydrogen-sulfide-lyase (deaminating; pyruvate-forming), EC 4.1.99.1, 4.4.1.1, 4.4.1.8
   H2O + L-cysteine zwitterion <-> H(+) + NH4(+) + pyruvate + hydrogen sulfide  (intracellular)
   Genes: HM1_1731
   KEGG R00782

16. O-acetyl-L-homoserine:hydrogen sulfide S-(3-amino-3-carboxypropyl)transferase, EC 2.5.1.49, 4.2.99.10, 4.2.99.8
   O-acetyl-L-homoserine zwitterion + hydrogen sulfide <-> homocysteine zwitterion + acetate  (intracellular)
   Genes: HM1_0096 or HM1_1730 or MetaCyc_GI46_96_MONOMER or MetaCyc_GI46_2515_MONOMER
   KEGG R01287

17. O-Acetyl-L-homoserine succinate-lyase (adding cysteine), EC 2.5.1.48, 2.5.1.49, 4.2.99.9
   H(+) + acetate + L-cystathionine dizwitterion <-> L-cysteine zwitterion + O-acetyl-L-homoserine zwitterion  (intracellular)
   Genes: HM1_1730 or MetaCyc_GI46_1722_MONOMER
   KEGG R03217

18. L-cysteine:2-oxoglutarate aminotransferase, EC 2.6.1.1
   2-oxoglutarate + L-cysteine zwitterion <-> 3-mercaptopyruvate + glutamate(1-)  (intracellular)
   Genes: HM1_1327 or HM1_1642
   KEGG R00896

19. 3-Mercaptolactate:NAD+ oxidoreductase, EC 1.1.1.27
   H(+) + NADH(2-) + 3-mercaptopyruvate <-> NAD(+) + 3-Mercaptolactate  (intracellular)
   Genes: HM1_2756
   KEGG R03104

20. L-Cysteine:2-oxoglutarate aminotransferase, EC 2.6.1.1, 2.6.1.3
   2-oxoglutarate + L-cysteine zwitterion <-> 3-mercaptopyruvate + L-glutamate  (intracellular)
   Genes: HM1_1327 or HM1_1642
   KEGG R00895

21. L-cysteate:2-oxoglutarate aminotransferase, EC 2.6.1.1
   2-oxoglutarate + L-cysteate(1-) <-> 3-sulfonatopyruvate(2-) + L-glutamate  (intracellular)
   Genes: HM1_1327 or HM1_1642 or MetaCyc_GI46_644_MONOMER or MetaCyc_GI46_1634_MONOMER or MetaCyc_GI46_2400_MONOMER
   KEGG R02433

22. 3-sulfino-L-alanine:2-oxoglutarate aminotransferase, EC 2.6.1.-, 2.6.1.1
   2-oxoglutarate + 3-sulfino-L-alanine <-> 3-sulfinyl-pyruvate + L-glutamate  (intracellular)
   Genes: HM1_1327 or HM1_1642
   KEGG R02619

23. O-Succinyl-L-homoserine succinate-lyase (adding cysteine), EC 2.5.1.48, 4.2.99.9
   H(+) + succinate(2-) + L-cystathionine dizwitterion <-> L-cysteine zwitterion + O-succinyl-L-homoserinate(1-)  (intracellular)
   Genes: HM1_1730 or MetaCyc_GI46_1722_MONOMER
   KEGG R03260

24. L-cystathionine cysteine-lyase (deaminating; 2-oxobutanoate-forming), EC 4.4.1.1
   H2O + L-cystathionine dizwitterion <-> NH4(+) + 2-oxobutanoate + L-cysteine zwitterion  (intracellular)
   Genes: MetaCyc_GI46_1726_MONOMER
   KEGG R01001

25. O-Succinyl-L-homoserine succinate-lyase (deaminating; 2-oxobutanoate-forming), EC 2.5.1.48, 4.2.99.9
   H(+) + H2O + O-succinyl-L-homoserinate(1-) <-> 2 H(+) + NH4(+) + 2-oxobutanoate + succinate(2-)  (intracellular)
   Genes: HM1_1730 or MetaCyc_GI46_1722_MONOMER
   KEGG R00999

26. L-Cystine L-Cysteine-lyase (deaminating), EC 4.4.1.1, 4.4.1.8
   H2O + L-cystine zwitterion <-> NH4(+) + pyruvate + 3-disulfanyl-L-alanine zwitterion  (intracellular)
   Genes: HM1_1731
   KEGG R02408

27. S-Adenosyl-L-methionine:L-homocysteine S-methyltransferase, EC 2.1.1.-, 2.1.1.10
   H(+) + S-adenosyl-L-homocysteine + L-methionine zwitterion <-> homocysteine zwitterion + S-adenosyl-L-methionine  (intracellular)
   Genes: HM1_1721 or HM1_2499
   KEGG R00650

28. S-adenosyl-L-methionine carboxy-lyase [(5-deoxy-5-adenosyl)(3-aminopropyl)methylsulfonium-forming], EC 4.1.1.50
   H(+) + S-adenosyl-L-methionine <-> CO(2) + S-adenosylmethioninaminium  (intracellular)
   Genes: HM1_0215 or HM1_1062 or HM1_1641 or MetaCyc_GI46_568_MONOMER or MetaCyc_GI46_907_MONOMER or MetaCyc_GI46_1633_MONOMER
   KEGG R00178

29. S-adenosylmethioninamine:putrescine 3-aminopropyltransferase, EC 2.5.1.16
   H(+) + spermidine(3+) + 5'-S-methyl-5'-thioadenosine <-> putrescine + S-adenosylmethioninaminium  (intracellular)
   Genes: HM1_1758 or MetaCyc_GI46_1750_MONOMER
   KEGG R01920

30. S-adenosylmethioninamine:spermidine 3-aminopropyltransferase, EC 2.5.1.16, 2.5.1.22
   H(+) + 5'-S-methyl-5'-thioadenosine + spermine(4+) <-> spermidine(3+) + S-adenosylmethioninaminium  (intracellular)
   Genes: HM1_1758 or MetaCyc_GI46_1750_MONOMER
   KEGG R02869

31. ATP:L-methionine S-adenosyltransferase, EC 2.5.1.6
   H2O + ATP + L-methionine zwitterion <-> diphosphate(3-) + S-adenosyl-L-methionine + phosphate  (intracellular)
   Genes: HM1_2130 or MetaCyc_GI46_2122_MONOMER
   KEGG R00177

32. S-Adenosyl-L-methionine:DNA (cytosine-5-)-methyltransferase, EC 2.1.1.37
   H(+) + a DNA 5-methylcytosine + S-adenosyl-L-homocysteine <-> DNA-Cytosines + S-adenosyl-L-methionine  (intracellular)
   Genes: HM1_2858 or HM1_2947 or MetaCyc_GI46_2873_MONOMER or MetaCyc_GI46_2905_MONOMER or MetaCyc_GI46_2906_MONOMER or MetaCyc_GI46_2940_MONOMER or MetaCyc_GI46_2961_MONOMER or MetaCyc_GI46_2962_MONOMER or MetaCyc_GI46_3019_MONOMER or MetaCyc_GI46_3051_MONOMER
   KEGG R04858

33. Trimethylaminoacetate:L-homosysteine S-methyltransferase, EC 2.1.1.5
   homocysteine zwitterion + betaine <-> N,N-dimethylglycine zwitterion + L-methionine zwitterion  (intracellular)
   Genes: HM1_1721 or HM1_2499
   KEGG R02821

34. 5-Methyltetrahydropteroyltri-L-glutamate:L-homocysteine S-methyltransferase, EC 2.1.1.14
   homocysteine zwitterion + 5-methyltetrahydropteroyltri-L-glutamate(4-) <-> tetrahydropteroyltri-L-glutamate(4-) + L-methionine zwitterion  (intracellular)
   Genes: HM1_1721 or HM1_2499 or MetaCyc_GI46_2515_MONOMER
   KEGG R04405

35. S-(5-deoxy-D-ribos-5-yl)-L-homocysteine homocysteine-lyase [(4S)-4,5-dihydroxypentan-2,3-dione-forming], EC 4.4.1.21
   homocysteine zwitterion + (S)-4,5-dihydroxypentane-2,3-dione <-> S-(5-deoxy-D-ribos-5-yl)-L-homocysteine zwitterion  (intracellular)
   KEGG R01291

36. S-Adenosyl-L-homocysteine homocysteinylribohydrolase, EC 3.2.2.9
   adenine + S-(5-deoxy-D-ribos-5-yl)-L-homocysteine zwitterion <-> S-adenosyl-L-homocysteine + H2O  (intracellular)
   KEGG R00194

37. 5-Methylthio-5-deoxy-D-ribose-1-phosphate ketol-isomerase, EC 5.3.1.23
   S-methyl-5-thio-alpha-D-ribose 1-phosphate(2-) <-> S-methyl-5-thio-D-ribulose 1-phosphate(2-)  (intracellular)
   Genes: HM1_2177 or MetaCyc_GI46_2169_MONOMER
   KEGG R04420

38. S-methyl-5'-thioadenosine:phosphate S-methyl-5-thio-alpha-D-ribosyl-transferase, EC 2.4.2.28
   adenine + S-methyl-5-thio-alpha-D-ribose 1-phosphate(2-) <-> 5'-S-methyl-5'-thioadenosine + phosphate  (intracellular)
   Genes: HM1_0100 or HM1_2176 or MetaCyc_GI46_2168_MONOMER
   KEGG R01402

Subsystem: Cysteine and methionine metabolism